One subsystem of EMBL GEMs Massilioclostridium coli Marseille P2976, a genome-scale metabolic model of Massilioclostridium coli Marseille P2976: 50 reactions and 38 genes.
The model file names no subsystems; reactions are grouped by the subsystem or pathway that their identifiers have in BiGG, VMH, KEGG or MetaCyc, so a group may be only a fragment of its pathway.

1. 2 Phosphoglycolate transport inout via proton symport
   H+ [extracellular space] + 2-Phosphoglycolate [extracellular space] <-> 2-Phosphoglycolate [cytosol] + H+ [cytosol]

2. 5 Methylthio D ribose transport inout via proton symport
   5-Methylthio-D-ribose [extracellular space] + H+ [extracellular space] <-> 5-Methylthio-D-ribose [cytosol] + H+ [cytosol]

3. L arabinitol transport via passive diffusion
   L Arabinitol [extracellular space] <-> L Arabinitol [cytosol]

4. Calcium efflux  via ABC system, EC 3.6.3, 3.6.3.8
   ATP [cytosol] + Calcium [cytosol] + H2O [cytosol] -> ADP [cytosol] + H+ [cytosol] + Phosphate [cytosol] + Calcium [extracellular space]
   Genes: WP_083256480.1

5. Oligo-cellulose (6) transport via ABC system
   ATP [cytosol] + H2O [cytosol] + Cellulose (n=6 repeating units) [extracellular space] -> ADP [cytosol] + H+ [cytosol] + Phosphate [cytosol] + Cellulose (n=6 repeating units) [cytosol]

6. Citrate transport in via Mn complex
   Citrate [extracellular space] + H+ [extracellular space] + Mn2+ [extracellular space] -> Citrate [cytosol] + H+ [cytosol] + Mn2+ [cytosol]

7. Citrate transport in via Zn complex
   Citrate [extracellular space] + H+ [extracellular space] + Zinc [extracellular space] -> Citrate [cytosol] + H+ [cytosol] + Zinc [cytosol]

8. Cobalt transport via ABC system
   ATP [cytosol] + H2O [cytosol] + Co2+ [extracellular space] -> ADP [cytosol] + Co2+ [cytosol] + H+ [cytosol] + Phosphate [cytosol]
   Genes: WP_069989356.1 and WP_069989358.1 and WP_069989360.1

9. COAt
   Coenzyme A [extracellular space] <-> Coenzyme A [cytosol]

10. D-alanine transport via proton symport
   D-Alanine [extracellular space] + H+ [extracellular space] <-> D-Alanine [cytosol] + H+ [cytosol]
   Genes: WP_069987374.1 or WP_069988363.1

11. Dodecanoate transport via proton symport
   Dodecanoate (n-C12:0) [periplasm] + H+ [periplasm] -> Dodecanoate (n-C12:0) [cytosol] + H+ [cytosol]

12. D-serine transport via proton symport
   H+ [extracellular space] + D-Serine [extracellular space] <-> H+ [cytosol] + D-Serine [cytosol]
   Genes: WP_069988363.1

13. Iron (II) transport via ABC system
   ATP [cytosol] + H2O [cytosol] + Fe2+ [extracellular space] -> ADP [cytosol] + Fe2+ [cytosol] + H+ [cytosol] + Phosphate [cytosol]
   Genes: WP_069986863.1 or WP_069987274.1 or WP_069988233.1 or (WP_069988125.1 and WP_069988233.1) or (WP_069988126.1 and WP_076939095.1)

14. Folate transport via proton simport
   H+ [extracellular space] + Folate [extracellular space] <-> H+ [cytosol] + Folate [cytosol]

15. Glucose 1 phosphate transport via phosphate antiport
   2 Phosphate [cytosol] + D-Glucose 1-phosphate [extracellular space] -> D-Glucose 1-phosphate [cytosol] + 2 Phosphate [extracellular space]

16. D-galactose transport via ABC system, EC 3.6.3.17
   ATP [cytosol] + H2O [cytosol] + D-Galactose [extracellular space] -> ADP [cytosol] + D-Galactose [cytosol] + H+ [cytosol] + Phosphate [cytosol]

17. Galactitol transport via PEP:Pyr PTS
   Phosphoenolpyruvate [cytosol] + Galactitol [extracellular space] -> Galactitol 1-phosphate [cytosol] + Pyruvate [cytosol]

18. D-glucuronate transport via proton symport, reversible
   D-Glucuronate [extracellular space] + H+ [extracellular space] <-> D-Glucuronate [cytosol] + H+ [cytosol]

19. L-glutamate transport via ABC system, EC 3.6.3.21
   ATP [cytosol] + H2O [cytosol] + L-Glutamate [extracellular space] -> ADP [cytosol] + L-Glutamate [cytosol] + H+ [cytosol] + Phosphate [cytosol]
   Genes: WP_069986956.1 and WP_069986957.1

20. Glycogen transport in
   Glycogen [extracellular space] -> Glycogen [cytosol]

21. Hexadecanoate transport via proton symport
   H+ [periplasm] + Hexadecanoate (n-C16:0) [periplasm] -> H+ [cytosol] + Hexadecanoate (n-C16:0) [cytosol]
   Genes: WP_069986983.1

22. Indoleacetaldehyde transport  extracellular
   Indole 3 acetaldehyde [cytosol] <-> Indole 3 acetaldehyde [extracellular space]

23. L isoleucine reversible transport via proton symport
   H+ [extracellular space] + L-Isoleucine [extracellular space] <-> H+ [cytosol] + L-Isoleucine [cytosol]
   Genes: WP_069987302.1 and WP_069987303.1

24. Potassium ABC transporter, EC 3.6.3.12
   ATP [cytosol] + H2O [cytosol] + Potassium [extracellular space] -> ADP [cytosol] + H+ [cytosol] + Potassium [cytosol] + Phosphate [cytosol]
   Genes: WP_069986793.1 and WP_069986794.1 and WP_069986803.1

25. L leucine reversible transport via proton symport
   H+ [extracellular space] + L-Leucine [extracellular space] <-> H+ [cytosol] + L-Leucine [cytosol]
   Genes: WP_069987302.1 and WP_069987303.1

26. Malate HNa lactate antiporter
   L-Lactate [cytosol] + Sodium [cytosol] + 2 H+ [extracellular space] + L-Malate [extracellular space] -> 2 H+ [cytosol] + L-Malate [cytosol] + L-Lactate [extracellular space] + Sodium [extracellular space]
   Genes: WP_069987308.1

27. Maltose transport via ABC system, EC 3.6.3.19
   ATP [cytosol] + H2O [cytosol] + Maltose [extracellular space] -> ADP [cytosol] + H+ [cytosol] + Maltose [cytosol] + Phosphate [cytosol]

28. Maltotriose transport via ABC system, EC 3.6.3
   ATP [cytosol] + H2O [cytosol] + Maltotriose [extracellular space] -> ADP [cytosol] + H+ [cytosol] + Maltotriose [cytosol] + Phosphate [cytosol]

29. MAN6P transport inout via proton symport
   H+ [extracellular space] + D-Mannose 6-phosphate [extracellular space] <-> H+ [cytosol] + D-Mannose 6-phosphate [cytosol]

30. Magnesium transport via ABC system, EC 3.6.3.2
   ATP [cytosol] + H2O [cytosol] + Magnesium [extracellular space] -> ADP [cytosol] + H+ [cytosol] + Magnesium [cytosol] + Phosphate [cytosol]
   Genes: WP_069986816.1

31. Magnesium transport in/out via permease (no H+)
   Magnesium [extracellular space] -> Magnesium [cytosol]
   Genes: WP_069987554.1

32. Manganese transport via ABC system, EC 3.6.3.35
   ATP [cytosol] + H2O [cytosol] + Mn2+ [extracellular space] -> ADP [cytosol] + H+ [cytosol] + Mn2+ [cytosol] + Phosphate [cytosol]

33. O-antigen unit (O5) translocase
   H+ [periplasm] + Undecaprenyl diphosphate galactose-rhamnose-mannose-abequose-acetyl [cytosol] -> H+ [cytosol] + Undecaprenyl diphosphate galactose-rhamnose-mannose-abequose-acetyl [periplasm]

34. O-antigen unit (O5) translocase
   Undecaprenyl diphosphate galactose-rhamnose-mannose-abequose-acetyl [periplasm] -> Undecaprenyl diphosphate galactose-rhamnose-mannose-abequose-acetyl [extracellular space]

35. Octadecanoate transport via proton symport
   H+ [periplasm] + Octadecanoate (n-C18:0) [periplasm] -> H+ [cytosol] + Octadecanoate (n-C18:0) [cytosol]

36. Octadecenoate transport via proton symport
   H+ [periplasm] + Octadecenoate (n-C18:1) [periplasm] -> H+ [cytosol] + Octadecenoate (n-C18:1) [cytosol]

37. PACt2r
   H+ [extracellular space] + Phenylacetic acid [extracellular space] <-> H+ [cytosol] + Phenylacetic acid [cytosol]

38. Pdima translocase
   Phthiocerol dimycocerosate A (Mtb) [cytosol] -> Phthiocerol dimycocerosate A (Mtb) [extracellular space]

39. Phosphate transport via ABC system, EC 3.6.3.27
   ATP [cytosol] + H2O [cytosol] + Phosphate [extracellular space] -> ADP [cytosol] + H+ [cytosol] + 2 Phosphate [cytosol]
   Genes: WP_069987550.1 or (WP_069987550.1 and WP_069987551.1 and WP_069987552.1 and WP_069987553.1)

40. Phosphate transport in/out via three Na+ symporter
   3 Sodium [extracellular space] + Phosphate [extracellular space] -> 3 Sodium [cytosol] + Phosphate [cytosol]
   Genes: WP_069988984.1

41. Riboflavin transport in via proton symport
   H+ [extracellular space] + Riboflavin [extracellular space] -> H+ [cytosol] + Riboflavin [cytosol]
   Genes: WP_069988188.1

42. Ferredoxin:NAD oxidoreductase ( 2 protons traslocation)
   3 H+ [cytosol] + Nicotinamide adenine dinucleotide [cytosol] + Ferredoxin (reduced form 4:2) [cytosol] -> Nicotinamide adenine dinucleotide - reduced [cytosol] + 2 H+ [extracellular space] + Ferredoxin (oxidized form 4:2) [cytosol]
   Genes: WP_069988442.1 and WP_069988443.1 and WP_069988444.1 and WP_069988445.1 and WP_069988446.1 and WP_083256420.1

43. Sulfur diffusion
   Sulfur [extracellular space] <-> Sulfur [cytosol]
   Genes: none (spontaneous)

44. Tetradecanoate transport via proton symport
   H+ [periplasm] + Tetradecanoate (n-C14:0) [periplasm] -> H+ [cytosol] + Tetradecanoate (n-C14:0) [cytosol]

45. Uracil transport in via proton symport
   H+ [extracellular space] + Uracil [extracellular space] -> H+ [cytosol] + Uracil [cytosol]
   Genes: WP_076939106.1

46. L valine reversible transport via proton symport
   H+ [extracellular space] + L-Valine [extracellular space] <-> H+ [cytosol] + L-Valine [cytosol]
   Genes: WP_069987302.1 and WP_069987303.1

47. Xanthine transport in via proton symport
   H+ [extracellular space] + Xanthine [extracellular space] -> H+ [cytosol] + Xanthine [cytosol]
   Genes: WP_069988462.1

48. Zinc transport via ABC system, EC 3.6.3.5
   ATP [cytosol] + H2O [cytosol] + Zinc [extracellular space] -> ADP [cytosol] + H+ [cytosol] + Phosphate [cytosol] + Zinc [cytosol]

49. Copper transport via ABC system, EC 3.6.3.4
   ATP [cytosol] + H2O [cytosol] + Cu2+ [extracellular space] -> ADP [cytosol] + Cu2+ [cytosol] + H+ [cytosol] + Phosphate [cytosol]

50. Copper export via ATPase, EC 3.6.3.4
   ATP [cytosol] + Cu2+ [cytosol] + H2O [cytosol] -> ADP [cytosol] + H+ [cytosol] + Phosphate [cytosol] + Cu2+ [extracellular space]
   Genes: WP_076939105.1

Genes: WP_083256480.1, WP_069989356.1, WP_069989358.1, WP_069989360.1, WP_076939105.1, WP_069987374.1, WP_069988363.1, WP_069986863.1, WP_069987274.1, WP_069988233.1, WP_069988125.1, WP_069988126.1, WP_076939095.1, WP_069986956.1, WP_069986957.1, WP_069986983.1, WP_069987302.1, WP_069987303.1, WP_069986793.1, WP_069986794.1, WP_069986803.1, WP_069987308.1, WP_069986816.1, WP_069987554.1, WP_069987550.1, WP_069987551.1, WP_069987552.1, WP_069987553.1, WP_069988984.1, WP_069988188.1, WP_069988442.1, WP_069988443.1, WP_069988444.1, WP_069988445.1, WP_069988446.1, WP_083256420.1, WP_076939106.1, WP_069988462.1

Subsystem: Transport